KBase model GCF_000815065.1: Valine, leucine and isoleucine biosynthesis
Organism: Mesomycoplasma flocculare ATCC 27399
3 reactions.
The model file names no subsystems; reactions are grouped by the subsystem or pathway that their identifiers have in BiGG, VMH, KEGG or MetaCyc, so a group may be only a fragment of its pathway.

- H2O + Acetyl-CoA + 3-Methyl-2-oxobutanoate → CoA + H+ + 2-Isopropylmalate in the cytosol. acetyl-CoA:3-methyl-2-oxobutanoate C-acetyltransferase (thioester-hydrolysing, carboxymethyl-forming) (EC 2.3.3.13, 4.1.3.12), no gene assigned.
- 2,3-Dihydroxy-3-methylvalerate → H2O + 3MOP in the cytosol. (R)-2,3-Dihydroxy-3-methylpentanoate hydro-lyase (EC 4.2.1.9), no gene assigned.
- NADH + NH3 + H+ + 3MOP → H2O + NAD + L-Isoleucine in the cytosol. L-Isoleucine:NAD+ oxidoreductase(deaminating) (EC 1.4.1.9), no gene assigned.